Path2Models BMID000000142502: Benzoxazinoid biosynthesis
Organism: Staphylococcus aureus subsp. aureus (strain ED133)
1 reaction and 1 gene.
The model assigns no subsystems; reactions are grouped by the KEGG pathway of their KEGG reaction, so a group may be only a fragment of its pathway. Arrows are two-way because the pipeline did not curate directions.

- indole + D-glyceraldehyde 3-phosphate <=> (1S,2R)-1-C-(indol-3-yl)glycerol 3-phosphate(2-) in the intracellular. (1S,2R)-1-C-(indol-3-yl)glycerol 3-phosphate D-glyceraldehyde-3-phosphate-lyase (EC 4.1.2.8, 4.2.1.20), encoded by SAOV_1383. KEGG R02340.